Nitrogen cycle - Mannheimia bovis
KEGG pathway mbos01310
Organism: Mannheimia bovis (Prokaryotes > Bacteria > other Gammaproteobacteria > Mannheimia)
Genes are placed on KEGG's reference pathway by orthology. The organism may not use every step.
Class: Pathway map

This map is essentially the same as map00910 Nitrogen metabolism, but an emphasis here is how chemical compounds are transformed as a biogeochemical cycle and how different microorganisms are involved in specific transformation processes represented by KEGG module M numbers. They include: nitrogen fixation of converting atmospheric nitrogen to ammonia by diazotrophs, such as Rhizobium and Klebsiella, nitrification or oxidation of ammonia to nitrite and nitrate by denitrifying bacteria, such as Nitrosospira, denitrification or reduction of nitrate ultimately to molecular nitrogen by denitrifying bacteria, such as Pseudomonas, dissimilatory nitrate reduction from nitrate to ammonia by many bacteria including Enterobacteria, and annamox or anaerobic ammonium oxidation for conversion of nitrite and ammonium ion directly to molecular nitrogen by certain Planctomycetota. In the nitrogen cycle, eukaryotes are involved only in the energy-consuming assimilatory nitrate reduction. More details of organism groups responsible for each transformation step can be viewed from Taxonomy mapping.

## Dissimilatory nitrate reduction, nitrate => ammonia (module M00530, partly present)
1) Nitrate => Nitrite. Nitrite + Acceptor + H2O <=> Nitrate + Reduced acceptor (R00798, EC 1.7.99.-). Catalysed by nitrate reductase (cytochrome): napA (ICJ55_03320); nitrate reductase (cytochrome), electron transfer subunit: ICJ55_03335. Alternatively: 2 Ferrocytochrome + Nitrate <=> 2 Ferricytochrome + Nitrite + H2O (R03071, EC 1.9.6.1). Catalysed by nitrate reductase (cytochrome): napA.
2) Nitrite => Ammonia. Ammonia + 2 H2O + 6 Ferricytochrome c <=> Nitrite + 6 Ferrocytochrome c + 6 H+ (R05712, EC 1.7.2.2). Catalysed by nitrite reductase (cytochrome c-552): nrfA (ICJ55_04630).
